8-amino-7-oxononanoate biosynthesis IV in an organism or community that the file does not name
Subsystem of MGYG000316505.gff (ParkinsonLab/ChickenGIT_modeling), a genome-scale metabolic model of an organism or community that the file does not name. It holds 27 reactions and 3 genes.

1. Dodecanoyl-[acyl-carrier protein]:malonyl-CoA C-acyltransferase(decarboxylating, oxoacyl- and enoyl-reducing), EC 2.3.1.85, 2.3.1.86
   H+ + NADH + (2E)-Dodecenoyl-[acp] -> NAD + Dodecanoyl-ACP  (cytosol)
   Genes: MGYG000316505_1_54009_55640 or MGYG000316505_4_27081_27743 or MGYG000316505_4_33151_33915

2. (3R)-3-Hydroxybutanoyl-[acyl-carrier-protein] hydro-lyase, EC 4.2.1.59, 4.2.1.58, 4.2.1.60, 4.2.1.61
   (R)-3-Hydroxybutanoyl-[acyl-carrier protein] -> H2O + But-2-enoyl-[acyl-carrier protein]  (cytosol)

3. Butyryl-[acyl-carrier protein]:malonyl-CoA C-acyltransferase(decarboxylating, oxoacyl- and enoyl-reducing), EC 2.3.1.85, 2.3.1.86
   H+ + NADH + But-2-enoyl-[acyl-carrier protein] -> NAD + Butyryl-ACP  (cytosol)
   Genes: MGYG000316505_1_54009_55640 or MGYG000316505_4_27081_27743 or MGYG000316505_4_33151_33915

4. 3-hydroxyacyl-[acyl-carrier-protein] dehydratase (n-C4:0), EC 4.2.1.59, 4.2.1.58, 4.2.1.60, 4.2.1.61
   (R)-3-Hydroxyacyl-[acyl-carrier protein] <-> H2O + But-2-enoyl-[acyl-carrier protein]  (cytosol)

5. (3R)-3-Hydroxybutanoyl-[acyl-carrier-protein] hydro-lyase, EC 2.3.1.85, 2.3.1.86
   D-3-Hydroxyhexanoyl-[acp] <-> H2O + (2E)-Hexenoyl-[acp]  (cytosol)
   Genes: MGYG000316505_1_54009_55640 or MGYG000316505_4_27081_27743

6. Hexanoyl-[acyl-carrier protein]:malonyl-CoA C-acyltransferase(decarboxylating, oxoacyl- and enoyl-reducing), EC 2.3.1.85, 2.3.1.86
   H+ + NADH + (2E)-Hexenoyl-[acp] -> NAD + Hexanoyl-ACP  (cytosol)
   Genes: MGYG000316505_1_54009_55640 or MGYG000316505_4_27081_27743 or MGYG000316505_4_33151_33915

7. (3R)-3-Hydroxypalmitoyl-[acyl-carrier-protein] hydro-lyase, EC 2.3.1.85, 2.3.1.86
   R-3-hydroxypalmitoyl-acyl-carrierprotein- <-> H2O + (2E)-Hexadecenoyl-[acp]  (cytosol)
   Genes: MGYG000316505_1_54009_55640 or MGYG000316505_4_27081_27743

8. Hexadecanoyl-[acyl-carrier protein]:malonyl-CoA C-acyltransferase(decarboxylating, oxoacyl- and enoyl-reducing), EC 2.3.1.85, 2.3.1.86
   H+ + NADH + (2E)-Hexadecenoyl-[acp] -> NAD + hexadecanoyl-acp  (cytosol)
   Genes: MGYG000316505_1_54009_55640 or MGYG000316505_4_27081_27743 or MGYG000316505_4_33151_33915

9. trans hexadecenoyl-[acp] reductase, EC 1.3.1.9
   H+ + NADH + (2E)-Hexadecenoyl-[acp] -> NAD + Palmitoyl-ACP  (cytosol)
   Genes: MGYG000316505_4_33151_33915

10. (3R)-3-Hydroxybutanoyl-[acyl-carrier-protein] hydro-lyase, EC 2.3.1.85, 2.3.1.86
   (R)-3-Hydroxydecanoyl-[acyl-carrier protein] <-> H2O + (2E)-Decenoyl-[acp]  (cytosol)
   Genes: MGYG000316505_1_54009_55640 or MGYG000316505_4_27081_27743

11. Decanoyl-[acyl-carrier protein]:malonyl-CoA C-acyltransferase(decarboxylating, oxoacyl- and enoyl-reducing), EC 2.3.1.85, 2.3.1.86
   H+ + NADH + (2E)-Decenoyl-[acp] -> NAD + Decanoyl-ACP  (cytosol)
   Genes: MGYG000316505_1_54009_55640 or MGYG000316505_4_27081_27743 or MGYG000316505_4_33151_33915

12. (3R)-3-Hydroxybutanoyl-[acyl-carrier-protein] hydro-lyase, EC 2.3.1.85, 2.3.1.86
   (R)-3-Hydroxyoctanoyl-[acyl-carrier protein] -> H2O + (2E)-Octenoyl-[acp]  (cytosol)
   Genes: MGYG000316505_1_54009_55640 or MGYG000316505_4_27081_27743

13. Octanoyl-[acyl-carrier protein]:malonyl-CoA C-acyltransferase(decarboxylating, oxoacyl- and enoyl-reducing), EC 2.3.1.85, 2.3.1.86
   H+ + NADH + (2E)-Octenoyl-[acp] -> NAD + Octanoyl-ACP  (cytosol)
   Genes: MGYG000316505_1_54009_55640 or MGYG000316505_4_27081_27743 or MGYG000316505_4_33151_33915

14. (3R)-3-Hydroxypalmitoyl-[acyl-carrier-protein] hydro-lyase, EC 2.3.1.85, 2.3.1.86
   HMA <-> H2O + (2E)-Tetradecenoyl-[acp]  (cytosol)
   Genes: MGYG000316505_1_54009_55640 or MGYG000316505_4_27081_27743

15. Tetradecanoyl-[acyl-carrier protein]:malonyl-CoA C-acyltransferase(decarboxylating, oxoacyl- and enoyl-reducing), EC 2.3.1.85, 2.3.1.86
   H+ + NADH + (2E)-Tetradecenoyl-[acp] -> NAD + Myristoyl-ACP  (cytosol)
   Genes: MGYG000316505_1_54009_55640 or MGYG000316505_4_27081_27743 or MGYG000316505_4_33151_33915

16. acyl-[acyl-carrier-protein]:NAD+ oxidoreductase, EC 1.3.1.9
   H+ + NADH + trans-2,3-Dehydroacyl-[acyl-carrier protein] -> NAD + Acyl-[acyl-carrier protein]  (cytosol)
   Genes: MGYG000316505_4_33151_33915

17. (3R)-3-Hydroxypalmitoyl-[acyl-carrier protein] hydro-lyase, EC 4.2.1.59, 4.2.1.58, 4.2.1.60, 4.2.1.61
   R-3-hydroxypalmitoyl-acyl-carrierprotein- <-> H2O + 2-Hexadecenoyl-[acyl-carrier protein]  (cytosol)

18. rxn07579, EC 1.3.1.9
   H+ + NADH + (2E)-Octadecenoyl-[acp] -> NAD + Stearoyl-[acyl-carrier protein]  (cytosol)
   Genes: MGYG000316505_4_33151_33915

19. 3-hydroxyacyl-[acyl-carrier-protein] dehydratase (n-C12:1), EC 4.2.1.59, 4.2.1.58, 4.2.1.60, 4.2.1.61
   (R)-3-hydroxy-cis-dodec-5-enoyl-[acyl-carrier protein] -> H2O + trans-3-cis-5-dodecenoyl-[acyl-carrier protein]  (cytosol)

20. enoyl-[acyl-carrier-protein] reductase (NADH) (n-C12:1), EC 1.3.1.9
   H+ + NADH + trans-3-cis-5-dodecenoyl-[acyl-carrier protein] <-> NAD + cis-dodec-5-enoyl-[acyl-carrier protein]  (cytosol)
   Genes: MGYG000316505_4_33151_33915

21. 3-hydroxyacyl-[acyl-carrier-protein] dehydratase (n-C14:1), EC 4.2.1.59, 4.2.1.58, 4.2.1.60, 4.2.1.61
   (R)-3-hydroxy-cis-myristol-7-eoyl-[acyl-carrier protein] -> H2O + trans-3-cis-7-myristoleoyl-[acyl-carrier protein]  (cytosol)

22. enoyl-[acyl-carrier-protein] reductase (NADH) (n-C14:1), EC 1.3.1.9
   H+ + NADH + trans-3-cis-7-myristoleoyl-[acyl-carrier protein] <-> NAD + Tetradecenoyl-ACP  (cytosol)
   Genes: MGYG000316505_4_33151_33915

23. 3-hydroxyacyl-[acyl-carrier-protein] dehydratase (n-C16:1), EC 4.2.1.59, 4.2.1.58, 4.2.1.60, 4.2.1.61
   (R)-3-hydroxy-cis-palm-9-eoyl-[acyl-carrier protein] -> H2O + trans-3-cis-9-palmitoleoyl-[acyl-carrier protein]  (cytosol)

24. enoyl-[acyl-carrier-protein] reductase (NADH) (n-C16:1), EC 1.3.1.9
   H+ + NADH + trans-3-cis-9-palmitoleoyl-[acyl-carrier protein] <-> NAD + Hexadecenoyl-ACP  (cytosol)
   Genes: MGYG000316505_4_33151_33915

25. 3-hydroxyacyl-[acyl-carrier-protein] dehydratase (n-C18:0), EC 4.2.1.59, 4.2.1.58, 4.2.1.60, 4.2.1.61
   R-3-Hydroxyoctadecanoyl-acyl-carrierprotein- -> H2O + trans-octadec-2-enoyl-[acyl-carrier protein]  (cytosol)

26. 3-hydroxyacyl-[acyl-carrier-protein] dehydratase (n-C18:1), EC 4.2.1.59, 4.2.1.58, 4.2.1.60, 4.2.1.61
   (R)-3-hydroxy-cis-vacc-11-enoyl-[acyl-carrier protein] -> H2O + trans-3-cis-11-vacceoyl-[acyl-carrier protein]  (cytosol)

27. enoyl-[acyl-carrier-protein] reductase (NADH) (n-C18:1), EC 1.3.1.9
   H+ + NADH + trans-3-cis-11-vacceoyl-[acyl-carrier protein] <-> NAD + Octadecenoyl-ACP  (cytosol)
   Genes: MGYG000316505_4_33151_33915